Transport in an organism or community that the file does not name
Subsystem of . (ModelSEED/MicrobiomeNotebooks), a genome-scale metabolic model of an organism or community that the file does not name. It holds 104 reactions and 104 genes.
The model file names no subsystems; reactions are grouped by the subsystem or pathway that their identifiers have in BiGG, VMH, KEGG or MetaCyc, so a group may be only a fragment of its pathway.

- H+ [extracellular] + Nitrite [extracellular] <=> H+ [cytosol] + Nitrite [cytosol]. nitrite transport in via proton symport, reversible, encoded by LGPOLK_01905.
- H2O [cytosol] + ATP [cytosol] + L-methionine R-oxide [extracellular] => ADP [cytosol] + Phosphate [cytosol] + H+ [cytosol] + L-methionine R-oxide [cytosol]. L-methionine R-oxide transport via ABC system, encoded by LGPOLK_02730 and (LGPOLK_09170 or LGPOLK_11685).
- H2O [cytosol] + ATP [cytosol] + Pb [cytosol] => ADP [cytosol] + Phosphate [cytosol] + H+ [cytosol] + Pb [extracellular]. Lead (Pb+2) ABC transporter, encoded by LGPOLK_01910 or LGPOLK_06605 or LGPOLK_10680 or LGPOLK_11155 or LGPOLK_11160 or LGPOLK_11575.
- Glycine [extracellular] + H+ [extracellular] <=> Glycine [cytosol] + H+ [cytosol]. glycine transport in/out via proton symport (EC 2.A.3.1.-), encoded by LGPOLK_01320 or LGPOLK_01830.
- PPi [cytosol] + H+ [cytosol] => PPi [extracellular] + H+ [extracellular]. phosphate ABC transporter permease protein, encoded by LGPOLK_07065 or LGPOLK_11250.
- H+ [extracellular] + Putrescine [extracellular] => H+ [cytosol] + Putrescine [cytosol]. Transport of putrescine, extracellular, encoded by LGPOLK_01120 or LGPOLK_08295.
- Ornithine [cytosol] + Putrescine [extracellular] <=> Ornithine [extracellular] + Putrescine [cytosol]. putrescine/ornithine antiporter (periplasm), encoded by LGPOLK_01120.
- Phosphoenolpyruvate [cytosol] + Salicin [extracellular] <=> Pyruvate [cytosol] + Salicin-6P [cytosol]. salicin transport via PEP:Pyr PTS, encoded by LGPOLK_10580.
- Phosphoenolpyruvate [cytosol] + GLUM [extracellular] <=> Pyruvate [cytosol] + D-Glucosamine phosphate [cytosol]. D-glucosamine transport via PEP:Pyr PTS, encoded by LGPOLK_10580.
- Phosphoenolpyruvate [cytosol] + D-Fructose [extracellular] <=> Pyruvate [cytosol] + D-fructose-1-phosphate [cytosol]. D-fructose transport via PEP:Pyr PTS, encoded by LGPOLK_10570 and LGPOLK_10580 and LGPOLK_10570 and LGPOLK_10570.
- Phosphoenolpyruvate [cytosol] + D-Mannitol [extracellular] <=> Pyruvate [cytosol] + D-mannitol-1-phosphate [cytosol]. mannitol transport via PEP:Pyr PTS, encoded by LGPOLK_10580 and LGPOLK_07075 and LGPOLK_07075 and LGPOLK_07085 and LGPOLK_07085.
- Phosphoenolpyruvate [cytosol] + Maltose [extracellular] <=> Pyruvate [cytosol] + maltose-6-phosphate [cytosol]. maltose transport via PEP:Pyr PTS, encoded by LGPOLK_10580.
- Phosphoenolpyruvate [cytosol] + Sucrose [extracellular] <=> Pyruvate [cytosol] + 6-Phosphosucrose [cytosol]. sucrose transport via PEP:Pyr PTS, encoded by LGPOLK_10580.
- Phosphoenolpyruvate [cytosol] + Dulcose [extracellular] <=> Pyruvate [cytosol] + Galactitol 1-phosphate [cytosol]. Galactitol transport via PEP:Pyr PTS, encoded by LGPOLK_10580.
- Phosphoenolpyruvate [cytosol] + N-Acetyl-D-glucosamine [extracellular] <=> Pyruvate [cytosol] + N-Acetyl-D-glucosamine 6-phosphate [cytosol]. N-Acetyl-D-glucosamine transport via PEP:Pyr PTS, encoded by LGPOLK_10580.
- Phosphoenolpyruvate [cytosol] + Ursin [extracellular] <=> Pyruvate [cytosol] + Arbutin-6P [cytosol]. arbutin transport via PEP:Pyr PTS, encoded by LGPOLK_10580.
- Phosphoenolpyruvate [cytosol] + D-Mannose [extracellular] <=> Pyruvate [cytosol] + D-mannose-6-phosphate [cytosol]. D-mannose transport via PEP:Pyr PTS, encoded by LGPOLK_10580.
- Phosphoenolpyruvate [cytosol] + TRHL [extracellular] <=> Pyruvate [cytosol] + Trehalose 6-phosphate [cytosol]. trehalose transport via PEP:Pyr PTS, encoded by LGPOLK_10580.
- Pyruvate [extracellular] + H+ [extracellular] <=> Pyruvate [cytosol] + H+ [cytosol]. pyruvate reversible transport via proton symport, no gene assigned.
- L-Proline [extracellular] + Na+ [extracellular] <=> L-Proline [cytosol] + Na+ [cytosol]. Na+/Proline-L symporter, encoded by LGPOLK_02155.
- H2O [cytosol] + ATP [cytosol] + Cd2+ [cytosol] => ADP [cytosol] + Phosphate [cytosol] + H+ [cytosol] + Cd2+ [extracellular]. Cadmium-translocating P-type ATPase (EC 3.6.3.3, 3.6.3.46, 3.A.3.-.-), encoded by LGPOLK_01910 or LGPOLK_06605 or LGPOLK_10680 or LGPOLK_11155 or LGPOLK_11160 or LGPOLK_11575.
- L-Glutamate [extracellular] + Na+ [extracellular] <=> L-Glutamate [cytosol] + Na+ [cytosol]. Na+/glutamate symport, encoded by LGPOLK_01465 or LGPOLK_11385.
- H2O [cytosol] + ATP [cytosol] + L-Leucine [extracellular] => ADP [cytosol] + Phosphate [cytosol] + H+ [cytosol] + L-Leucine [cytosol]. nonpolar-amino-acid-transporting ATPase (EC 3.6.3.22), encoded by (LGPOLK_10375 or LGPOLK_10800) and LGPOLK_10380 and LGPOLK_10390 and LGPOLK_10395 and LGPOLK_10385.
- H+ [extracellular] + L-Arabinose [extracellular] <=> H+ [cytosol] + L-Arabinose [cytosol]. L-arabinose transport via proton symport, encoded by LGPOLK_00910.
- H+ [extracellular] + chromate [cytosol] <=> H+ [cytosol] + chromate [extracellular]. chromate transport out via proton antiport (EC 2.A.51.-.-), encoded by LGPOLK_05710 or LGPOLK_05715.
- H2O [cytosol] + ATP [cytosol] + Cys-Gly [extracellular] => ADP [cytosol] + Phosphate [cytosol] + H+ [cytosol] + Cys-Gly [cytosol]. oligopeptide-transporting ATPase (EC 3.6.3.23, 3.A.1.5.-), encoded by LGPOLK_01080 and LGPOLK_01075.
- (R)-3-Hydroxybutanoate [extracellular] <=> (R)-3-Hydroxybutanoate [cytosol]. transport of (r)-3-hydroxybutanoate [extraorganism-cytosol](passive), encoded by LGPOLK_07720 or LGPOLK_07735.
- H+ [extracellular] + GLCN [extracellular] <=> H+ [cytosol] + GLCN [cytosol]. D-gluconate transport via proton symport, reversible, encoded by LGPOLK_03640 or LGPOLK_03640.
- NH3 [extracellular] <=> NH3 [cytosol]. Ammonia transport via diffusion, encoded by LGPOLK_08915.
- H+ [extracellular] + K+ [extracellular] <=> H+ [cytosol] + K+ [cytosol]. potassium irreversible transport via proton symporter (EC 2.A.37.-.-), encoded by LGPOLK_04645 or LGPOLK_04650 or LGPOLK_04655 or LGPOLK_04660.
- H2O [cytosol] + ATP [cytosol] + Phosphate [extracellular] => ADP [cytosol] + 2 Phosphate [cytosol] + H+ [cytosol]. phosphate-transporting ATPase (EC 3.6.3.27, 3.A.1.7.-, 7.3.2.1), encoded by (LGPOLK_00805 and LGPOLK_00795 and LGPOLK_00810 and LGPOLK_00800) or LGPOLK_06600.
- H2O [cytosol] + ATP [cytosol] + L-Methionine [extracellular] => ADP [cytosol] + Phosphate [cytosol] + L-Methionine [cytosol] + H+ [cytosol]. nonpolar-amino-acid-transporting ATPase (EC 3.6.3.22), encoded by LGPOLK_02735 and LGPOLK_02730 and (LGPOLK_09170 or LGPOLK_11685).
- H2O [cytosol] + ATP [cytosol] + Zn2+ [extracellular] => ADP [cytosol] + Phosphate [cytosol] + Zn2+ [cytosol] + H+ [cytosol]. zinc transport via ABC system (EC 3.A.1.15.-, 7.2.2.s), encoded by LGPOLK_08145 and LGPOLK_08155 and LGPOLK_08150.
- Zn2+ [extracellular] + H+ [extracellular] <=> Zn2+ [cytosol] + H+ [cytosol]. Zn2+:proton symport, encoded by LGPOLK_05605 and LGPOLK_05605.
- H+ [extracellular] + D-Serine [extracellular] <=> H+ [cytosol] + D-Serine [cytosol]. D-serine transport via proton symport (EC 2.A.3.1.-), encoded by LGPOLK_01320 or LGPOLK_01830.
- L-Serine [extracellular] + H+ [extracellular] <=> L-Serine [cytosol] + H+ [cytosol]. SERt2 (EC 2.A.42.-.-), encoded by LGPOLK_01320 or LGPOLK_01830.
- H+ [extracellular] + Xylose [extracellular] <=> H+ [cytosol] + Xylose [cytosol]. D-xylose transport in via proton symport, encoded by LGPOLK_00910.
- H2O [cytosol] + ATP [cytosol] + D-Methionine [extracellular] => ADP [cytosol] + Phosphate [cytosol] + H+ [cytosol] + D-Methionine [cytosol]. D-methionine transport via ABC system (EC 7.4.2.j), encoded by LGPOLK_02730 and (LGPOLK_09170 or LGPOLK_11685).
- L-Alanine [extracellular] + H+ [extracellular] <=> L-Alanine [cytosol] + H+ [cytosol]. L-alanine transport in via proton symport, encoded by LGPOLK_06995 or LGPOLK_10010.
- L-Alanine [extracellular] + Na+ [extracellular] <=> L-Alanine [cytosol] + Na+ [cytosol]. Alanine-Sodium symporter, encoded by LGPOLK_06995 or LGPOLK_10010.
- H2O [cytosol] + ATP [cytosol] + Gly-Cys [extracellular] => ADP [cytosol] + Phosphate [cytosol] + H+ [cytosol] + Gly-Cys [cytosol]. Gly-Cys ABC transporters (EC 3.A.1.5.-), encoded by LGPOLK_09910 and (LGPOLK_01095 or LGPOLK_09905).
- H+ [extracellular] + D-Alanine [extracellular] <=> H+ [cytosol] + D-Alanine [cytosol]. D-alanine transport via proton symport (EC 2.A.3.1.-), encoded by LGPOLK_06995 or LGPOLK_10010 or LGPOLK_01320 or LGPOLK_01830.
- H+ [extracellular] + Galactose [extracellular] <=> H+ [cytosol] + Galactose [cytosol]. D-galactose transport in via proton symport, encoded by LGPOLK_00910.
- H+ [extracellular] + Acetoacetate [extracellular] <=> H+ [cytosol] + Acetoacetate [cytosol]. acetoacetate transport via proton symport, encoded by LGPOLK_00900 or LGPOLK_05180.
- H+ [extracellular] + Butyrate [extracellular] <=> H+ [cytosol] + Butyrate [cytosol]. Butyrate transport via proton symport, reversible, encoded by LGPOLK_00900 or LGPOLK_05180.
- H+ [extracellular] + L-Lactate [extracellular] <=> H+ [cytosol] + L-Lactate [cytosol]. L-lactate reversible transport via proton symport, encoded by LGPOLK_00840 or LGPOLK_07145.
- Phosphate [cytosol] + H+ [cytosol] => Phosphate [extracellular] + H+ [extracellular]. Inorganic phosphate transporter (EC 2.A.20.-.-), encoded by LGPOLK_07065 or LGPOLK_11250.
- H+ [extracellular] + D-Mucic acid [extracellular] <=> H+ [cytosol] + D-Mucic acid [cytosol]. D-galactarte transport via proton symport, reversible (EC 2.A.3.1.-), encoded by LGPOLK_06470.
- H+ [cytosol] + Na+ [extracellular] <=> H+ [extracellular] + Na+ [cytosol]. Proton sodium antiport, encoded by LGPOLK_07525 or LGPOLK_07525 or LGPOLK_00385 or LGPOLK_09990.
- H+ [extracellular] + D-Glucarate [extracellular] <=> H+ [cytosol] + D-Glucarate [cytosol]. D-glucarate transport via proton symport, reversible (EC 2.A.3.1.-), encoded by LGPOLK_06470.
- H2O [cytosol] + ATP [cytosol] + Phosphonate [extracellular] => ADP [cytosol] + Phosphate [cytosol] + H+ [cytosol] + Phosphonate [cytosol]. phosphonate-transporting ATPase (EC 3.6.3.28, 7.3.2.2), encoded by LGPOLK_01555 and LGPOLK_01560 and LGPOLK_01565 and LGPOLK_01555 and LGPOLK_01550.
- H2O [cytosol] + ATP [cytosol] + L-Methionine S-oxide [extracellular] => ADP [cytosol] + Phosphate [cytosol] + H+ [cytosol] + L-Methionine S-oxide [cytosol]. L-methionine S-oxide transport via ABC system, encoded by LGPOLK_02730 and (LGPOLK_09170 or LGPOLK_11685).
- D-Glucose [extracellular] + Phosphoenolpyruvate [cytosol] => Pyruvate [cytosol] + D-glucose-6-phosphate [cytosol]. D-glucose transport via PEP:Pyr PTS, encoded by LGPOLK_10575 and LGPOLK_10580 and LGPOLK_11615.
- H+ [extracellular] + Nitrate [extracellular] => H+ [cytosol] + Nitrate [cytosol]. nitrate transport in via proton symport, encoded by LGPOLK_01905.
- Mg [cytosol] <=> Mg [extracellular]. magnesium transport in/out via permease (no H+) (EC 1.A.35.-.-), encoded by LGPOLK_02345 or LGPOLK_02345.
- H2O [cytosol] + ATP [cytosol] + L-Isoleucine [extracellular] => ADP [cytosol] + Phosphate [cytosol] + H+ [cytosol] + L-Isoleucine [cytosol]. nonpolar-amino-acid-transporting ATPase (EC 3.6.3.22), encoded by (LGPOLK_10375 or LGPOLK_10800) and LGPOLK_10380 and LGPOLK_10390 and LGPOLK_10395 and LGPOLK_10385.
- H2O [cytosol] + ATP [cytosol] + BIOT [extracellular] => ADP [cytosol] + Phosphate [cytosol] + H+ [cytosol] + BIOT [cytosol]. Biotin ABC transporter, encoded by LGPOLK_01135.
- H2O [cytosol] + ATP [cytosol] + Vitamin B12 [extracellular] => ADP [cytosol] + Phosphate [cytosol] + H+ [cytosol] + Vitamin B12 [cytosol]. Vitamin ABC transport, encoded by LGPOLK_04460 and LGPOLK_04465.
- H+ [extracellular] + Uracil [extracellular] <=> H+ [cytosol] + Uracil [cytosol]. Uracil permease (EC 2.A.40.-.-), encoded by LGPOLK_11815 or LGPOLK_11815.
- H2O [cytosol] + ATP [cytosol] + L-Glutamine [extracellular] => ADP [cytosol] + Phosphate [cytosol] + L-Glutamine [cytosol] + H+ [cytosol]. ATP phosphohydrolase (polar-amino-acid-importing) (EC 3.6.3.21, 7.4.2.1), encoded by LGPOLK_01305 or LGPOLK_08430 or LGPOLK_08440 or LGPOLK_10585.
- H2O [cytosol] + ATP [cytosol] + L-Valine [extracellular] => ADP [cytosol] + Phosphate [cytosol] + H+ [cytosol] + L-Valine [cytosol]. nonpolar-amino-acid-transporting ATPase (EC 3.6.3.22), encoded by (LGPOLK_10375 or LGPOLK_10800) and LGPOLK_10380 and LGPOLK_10390 and LGPOLK_10395 and LGPOLK_10385.
- K+ [extracellular] <=> K+ [cytosol]. Potassium uptake (EC 1.A.1.-.-), encoded by LGPOLK_07945.
- H2O [cytosol] + ATP [cytosol] + Ciliatine [extracellular] => ADP [cytosol] + Phosphate [cytosol] + H+ [cytosol] + Ciliatine [cytosol]. 2-Aminoethylphosphonate transport via ABC system, encoded by (LGPOLK_00025 or LGPOLK_08540) and LGPOLK_08550 and LGPOLK_08545.
- H2O [cytosol] + ATP [cytosol] + Calomide [extracellular] => ADP [cytosol] + Phosphate [cytosol] + H+ [cytosol] + Calomide [cytosol]. Adenosylcobalamin transport via ABC system (periplasm) (EC 3.6.3.33), encoded by LGPOLK_04460 and LGPOLK_04465.
- H2O [cytosol] + ATP [cytosol] + Ala-Ala [extracellular] => ADP [cytosol] + Phosphate [cytosol] + H+ [cytosol] + Ala-Ala [cytosol]. D-alanyl-D-alanine (DalaDala) transport via ABC system (periplasm) (EC 3.6.3.23), encoded by LGPOLK_01080 and LGPOLK_01075.
- Phosphoenolpyruvate [cytosol] + N-Acetylmuramate [extracellular] => Pyruvate [cytosol] + MurNAc 6-phosphate [cytosol]. N-acetylmuramate transport via PEP:Pyr PTS (periplasm), encoded by LGPOLK_09380 and LGPOLK_09380.
- H+ [extracellular] + Choline [extracellular] <=> H+ [cytosol] + Choline [cytosol]. choline transport via proton symport (periplasm), encoded by LGPOLK_08705.
- H2O [cytosol] + ATP [cytosol] + Cbl [extracellular] => ADP [cytosol] + Phosphate [cytosol] + H+ [cytosol] + Cbl [cytosol]. Cob(1)alamin transport via ABC system (periplasm) (EC 3.6.3.33), encoded by LGPOLK_04460 and LGPOLK_04465.
- H+ [cytosol] + 2 Cl- [extracellular] <=> H+ [extracellular] + 2 Cl- [cytosol]. Chloride/proton antiport, encoded by LGPOLK_08890.
- Co2+ [cytosol] <=> Co2+ [extracellular]. cobalt (Co+2) transport via diffusion (extracellular to periplasm), encoded by LGPOLK_02345.
- H+ [extracellular] + D-Galactonate [extracellular] <=> H+ [cytosol] + D-Galactonate [cytosol]. D-galactonate transport via proton symport (periplasm), encoded by LGPOLK_07780.
- H2O [cytosol] + ATP [cytosol] + Hg2+ [cytosol] => ADP [cytosol] + Phosphate [cytosol] + H+ [cytosol] + Hg2+ [extracellular]. Mercury (Hg+2) ABC transporter (periplasm), encoded by LGPOLK_01910 or LGPOLK_06605 or LGPOLK_10680 or LGPOLK_11155 or LGPOLK_11160 or LGPOLK_11575.
- Propionate [extracellular] + Na+ [extracellular] <=> Propionate [cytosol] + Na+ [cytosol]. Na+/Propionate symporter (periplasm), encoded by LGPOLK_02155.
- 2 H+ [cytosol] + 3 Na+ [cytosol] + 2 Reducedferredoxin [cytosol] + Methanophenazine [cytosol] <=> 2 H+ [extracellular] + 3 Na+ [extracellular] + 2 Oxidizedferredoxin [cytosol] + Dihydromethanophenazine [cytosol]. rxa45615_c, encoded by LGPOLK_00575 or LGPOLK_00570 or LGPOLK_00560 or LGPOLK_00580 or LGPOLK_00585 or LGPOLK_00565.
- MTTL [extracellular] <=> MTTL [cytosol]. Methanethiol Transport, no gene assigned.
- H2O [extracellular] <=> H2O [cytosol]. H2Ot5, no gene assigned.
- H+ [extracellular] + Tetrathionate [extracellular] <=> H+ [cytosol] + Tetrathionate [cytosol]. Tetrathionate transport in via proton symport, no gene assigned.
- Acetate [extracellular] + H+ [extracellular] <=> Acetate [cytosol] + H+ [cytosol]. acetate reversible transport via proton symport (EC 2.A.1.13.-), no gene assigned.
- H2O [cytosol] + ATP [cytosol] + fe3 [extracellular] => ADP [cytosol] + Phosphate [cytosol] + H+ [cytosol] + fe3 [cytosol]. ATP phosphohydrolase (ferric-ion-transporting) (EC 3.6.3.30, 7.2.2.e), no gene assigned.
- O2 [extracellular] => O2 [cytosol]. O2 transport via diffusion, no gene assigned.
- CO2 [extracellular] <=> CO2 [cytosol]. CO2 transporter via diffusion, no gene assigned.
- Ethanol [cytosol] <=> Ethanol [extracellular]. ethanol transport via diffusion (extracellular to periplasm), no gene assigned.
- n-Butanol [cytosol] <=> n-Butanol [extracellular]. TrnRxn_cpd03662, no gene assigned.
- Acetaldehyde [cytosol] <=> Acetaldehyde [extracellular]. acetaldehyde transport via diffusion (extracellular to periplasm), no gene assigned.
- H2 [cytosol] <=> H2 [extracellular]. hydrogen transport via diffusion (extracellular to periplasm), no gene assigned.
- H+ [extracellular] + D-Lactate [extracellular] <=> H+ [cytosol] + D-Lactate [cytosol]. D-lactate transport via proton symport (periplasm), no gene assigned.
- (R)-1,2-Propanediol [cytosol] <=> (R)-1,2-Propanediol [extracellular]. (R)-Propane-1,2-diol transport via diffusion (extracellular to periplasm), no gene assigned.
- H2S [cytosol] <=> H2S [extracellular]. h2s transport (periplasm), no gene assigned.
- Sulfite [cytosol] <=> Sulfite [extracellular]. sulfite transport via diffusion (extracellular to periplasm), no gene assigned.
- H2S2O3 [cytosol] <=> H2S2O3 [extracellular]. thiosulfate transport via diffusion (extracellular to periplasm), no gene assigned.
- H+ [extracellular] + L-Asparagine [extracellular] => H+ [cytosol] + L-Asparagine [cytosol]. L-asparagine transport in via proton symport, no gene assigned.
- H+ [extracellular] + L-Histidine [extracellular] => H+ [cytosol] + L-Histidine [cytosol]. HISt2, no gene assigned.
- H+ [extracellular] + Folate [extracellular] => H+ [cytosol] + Folate [cytosol]. folate transport via proton simport, no gene assigned.
- H2O [cytosol] + ATP [cytosol] + Cu2+ [extracellular] => ADP [cytosol] + Phosphate [cytosol] + Cu2+ [cytosol] + H+ [cytosol]. Copper transport via ABC system, encoded by LGPOLK_01910 or LGPOLK_06605 or LGPOLK_10680 or LGPOLK_11155 or LGPOLK_11160 or LGPOLK_11575.
- H2O [cytosol] + ATP [cytosol] + Cu2+ [cytosol] => ADP [cytosol] + Phosphate [cytosol] + Cu2+ [extracellular] + H+ [cytosol]. Copper-transporting ATPase (EC 3.6.3.-, 3.6.3.4, 3.A.3.-.-), encoded by LGPOLK_01910 or LGPOLK_06605 or LGPOLK_10680 or LGPOLK_11155 or LGPOLK_11160 or LGPOLK_11575.
- H2O [cytosol] + ATP [cytosol] + Fe2+ [extracellular] => ADP [cytosol] + Phosphate [cytosol] + H+ [cytosol] + Fe2+ [cytosol]. iron (II) transport via ABC system, encoded by LGPOLK_00710 or LGPOLK_05560.
- Fe2+ [cytosol] <=> Fe2+ [extracellular]. iron (II) transport via diffusion (extracellular to periplasm), encoded by LGPOLK_00710 or LGPOLK_05560 or LGPOLK_00710 or LGPOLK_05560.
- H+ [extracellular] + Spermidine [cytosol] => H+ [cytosol] + Spermidine [extracellular]. spermidine transport in via proton antiport, encoded by LGPOLK_03770 or LGPOLK_03775.
- H2O [cytosol] + ATP [cytosol] + Spermidine [extracellular] => ADP [cytosol] + Phosphate [cytosol] + H+ [cytosol] + Spermidine [cytosol]. spermidine transport via ABC system (EC 3.6.3.31), no gene assigned.
- L-Lysine [cytosol] + H+ [extracellular] => L-Lysine [extracellular] + H+ [cytosol]. L-lysine transport out via proton antiport reversible, encoded by LGPOLK_09060.
- L-Lysine [extracellular] + H+ [extracellular] <=> L-Lysine [cytosol] + H+ [cytosol]. L-lysine transport in via proton symport (periplasm), encoded by LGPOLK_01380.
- Formate [cytosol] + Oxalate [extracellular] <=> Formate [extracellular] + Oxalate [cytosol]. TRANS-RXN-213.ce, encoded by LGPOLK_10545.
- Formate [extracellular] + H+ [extracellular] <=> Formate [cytosol] + H+ [cytosol]. formate transport in via proton symport, no gene assigned.
- Formate [cytosol] + 3 H+ [cytosol] + 2 Cytochrome c3+ [cytosol] => CO2 [cytosol] + H+ [extracellular] + 2 Cytochrome c2+ [cytosol]. sul00010_c, encoded by LGPOLK_08375 or LGPOLK_08380.

Genes: LGPOLK_01905, LGPOLK_02730, LGPOLK_09170, LGPOLK_11685, LGPOLK_01910, LGPOLK_06605, LGPOLK_10680, LGPOLK_11155, LGPOLK_11160, LGPOLK_11575, LGPOLK_01320, LGPOLK_01830, LGPOLK_07065, LGPOLK_11250, LGPOLK_01120, LGPOLK_08295, LGPOLK_10580, LGPOLK_02155, LGPOLK_10570, LGPOLK_01465, LGPOLK_11385, LGPOLK_10375, LGPOLK_10800, LGPOLK_10380, LGPOLK_10390, LGPOLK_10395, LGPOLK_10385, LGPOLK_00910, LGPOLK_07075, LGPOLK_07085, LGPOLK_05710, LGPOLK_05715, LGPOLK_01080, LGPOLK_01075, LGPOLK_07720, LGPOLK_07735, LGPOLK_03640, LGPOLK_08915, LGPOLK_00710, LGPOLK_05560, LGPOLK_04645, LGPOLK_04650, LGPOLK_04655, LGPOLK_04660, LGPOLK_00805, LGPOLK_00795, LGPOLK_00810, LGPOLK_00800, LGPOLK_06600, LGPOLK_02735, LGPOLK_08145, LGPOLK_08155, LGPOLK_08150, LGPOLK_06995, LGPOLK_10010, LGPOLK_09910, LGPOLK_01095, LGPOLK_09905, LGPOLK_00900, LGPOLK_05180, LGPOLK_00840, LGPOLK_07145, LGPOLK_06470, LGPOLK_07525, LGPOLK_00385, LGPOLK_09990, LGPOLK_01555, LGPOLK_01560, LGPOLK_01565, LGPOLK_01550, LGPOLK_03770, LGPOLK_03775, LGPOLK_10575, LGPOLK_11615, LGPOLK_02345, LGPOLK_01135, LGPOLK_04460, LGPOLK_04465, LGPOLK_11815, LGPOLK_01305, LGPOLK_08430, LGPOLK_08440, LGPOLK_10585, LGPOLK_07945, LGPOLK_09060, LGPOLK_00025, LGPOLK_08540, LGPOLK_08550, LGPOLK_08545, LGPOLK_09380, LGPOLK_08705, LGPOLK_10545, LGPOLK_08890, LGPOLK_07780, LGPOLK_01380, LGPOLK_08375, LGPOLK_08380, LGPOLK_05605, LGPOLK_00575, LGPOLK_00570, LGPOLK_00560, LGPOLK_00580, LGPOLK_00585, LGPOLK_00565